blankName (QuantitativeBiology/ai-hackathon-humangem): Glycosphingolipid biosynthesis-ganglio series
Organism: Homo sapiens
37 reactions and 25 genes.

reaction | equation | compartment | EC | gene rule | PMID
MAR00815 | LacCer pool + UDP-N-acetyl-D-galactosamine -> GA2 + H+ + UDP | cytosol | 2.4.1.92 | B4GALNT1 | -
MAR00816 | GA2 + UDP-galactose -> GA1 + H+ + UDP | cytosol | 2.4.1.62 | B3GALT4 | -
MAR00817 | CMP-N-acetylneuraminate + GA1 -> CMP + GM1b + H+ | cytosol | 2.4.99.4 | ST3GAL1 or ST3GAL4 or ST3GAL2 | -
MAR00822 | CMP-N-acetylneuraminate + GM1b -> CMP + GD1c + H+ | cytosol | 2.4.99.- | ST8SIA5 | -
MAR00823 | CMP-N-acetylneuraminate + GM1b -> CMP + GD1a + H+ | cytosol | 2.4.99.-, 2.4.99.7 | ST6GALNAC5 or ST6GALNAC4 or ST6GALNAC6 or ST6GALNAC3 | -
MAR00838 | GD1a + H2O -> GM1 + N-acetylneuraminate | cytosol | 3.2.1.18 | NEU2 or NEU3 or NEU4 or NEU1 | -
MAR00830 | GM1 + H2O -> galactose + GM2 | cytosol | 3.2.1.23 | LCT and GLB1L and GLB1 and TMPPE | -
MAR00828 | GM2 + H2O -> GM3 + N-acetylgalactosamine | cytosol | 3.2.1.52 | HEXB or HEXD or HEXA | -
MAR00825 | GM3 + H2O -> LacCer pool + N-acetylneuraminate | cytosol | 3.2.1.18 | NEU2 or NEU3 or NEU4 or NEU1 | -
MAR00824 | CMP-N-acetylneuraminate + LacCer pool -> CMP + GM3 + H+ | cytosol | 2.4.99.9 | ST3GAL5 | -
MAR00827 | GM3 + UDP-N-acetyl-D-galactosamine -> GM2 + H+ + UDP | cytosol | 2.4.1.92 | B4GALNT1 | -
MAR00829 | GM2 + UDP-galactose -> GM1 + H+ + UDP | cytosol | 2.4.1.62 | B3GALT4 | -
MAR00837 | CMP-N-acetylneuraminate + GM1 -> CMP + GD1a + H+ | cytosol | 2.4.99.4 | ST3GAL1 or ST3GAL4 or ST3GAL2 | -
MAR00839 | CMP-N-acetylneuraminate + GD1a -> CMP + GT1a + H+ | cytosol | 2.4.99.- | ST8SIA5 | -
MAR00854 | CMP-N-acetylneuraminate + GT1a -> CMP + GQ1b + H+ | cytosol | 2.4.99.8 | ST8SIA1 | -
MAR00847 | GQ1b + H2O -> GT1b + N-acetylneuraminate | cytosol | 3.2.1.18 | NEU2 or NEU3 or NEU4 or NEU1 | -
MAR00845 | GT1b + H2O -> GD1b + N-acetylneuraminate | cytosol | 3.2.1.18 | NEU2 or NEU3 or NEU4 or NEU1 | -
MAR00844 | CMP-N-acetylneuraminate + GD1b -> CMP + GT1b + H+ | cytosol | 2.4.99.4 | ST3GAL1 or ST3GAL4 or ST3GAL2 | -
MAR00846 | CMP-N-acetylneuraminate + GT1b -> CMP + GQ1b + H+ | cytosol | 2.4.99.- | ST8SIA5 | -
MAR00848 | CMP-N-acetylneuraminate + GT1b -> CMP + GQ1balpha + H+ | cytosol | 2.4.99.- | ST6GALNAC6 | -
MAR00840 | CMP-N-acetylneuraminate + GD1a -> CMP + GT1aalpha + H+ | cytosol | 2.4.99.- | ST6GALNAC6 | -
MAR00853 | CMP-N-acetylneuraminate + GD1a -> CMP + GT1b + H+ | cytosol | 2.4.99.8 | ST8SIA1 | -
MAR00852 | CMP-N-acetylneuraminate + GM1 -> CMP + GD1b + H+ | cytosol | 2.4.99.8 | ST8SIA1 | -
MAR00850 | GM2 + H2O -> GA2 + N-acetylneuraminate | cytosol | 3.2.1.18 | NEU2 or NEU3 or NEU4 or NEU1 | -
MAR00821 | GA2 + H2O -> LacCer pool + N-acetylgalactosamine | cytosol | 3.2.1.52 | HEXB or HEXD or HEXA | -
MAR00928 | LacCer pool + PAPS <-> lactosylceramide sulfate + PAP | cytosol | 2.8.2.11 | GAL3ST1 | 1330860, 1330860, 1330860, 1330860
MAR00849 | CMP-N-acetylneuraminate + GA2 -> CMP + GM2 + H+ | cytosol | 2.4.99.9 | ST6GALNAC2 or ST3GAL5 | -
MAR00851 | CMP-N-acetylneuraminate + GM2 -> CMP + GD2 + H+ | cytosol | 2.4.99.8 | ST8SIA1 | -
MAR00843 | GD2 + UDP-galactose -> GD1b + H+ + UDP | cytosol | 2.4.1.62 | B3GALT4 | -
MAR00841 | CMP-N-acetylneuraminate + GM3 -> CMP + GD3 + H+ | cytosol | 2.4.99.8 | ST8SIA1 | -
MAR00842 | GD3 + UDP-N-acetyl-D-galactosamine -> GD2 + H+ + UDP | cytosol | 2.4.1.92 | B4GALNT1 | -
MAR00855 | CMP-N-acetylneuraminate + GD3 -> CMP + GT3 + H+ | cytosol | 2.4.99.8, 2.4.99.- | ST8SIA5 or ST8SIA1 | -
MAR00856 | GT3 + UDP-N-acetyl-D-galactosamine -> GT2 + H+ + UDP | cytosol | 2.4.1.92 | B4GALNT1 | -
MAR00857 | GT2 + UDP-galactose -> GT1c + H+ + UDP | cytosol | 2.4.1.62 | B3GALT4 | -
MAR00858 | CMP-N-acetylneuraminate + GT1c -> CMP + GQ1c + H+ | cytosol | - | ST6GALNAC2 | -
MAR00819 | GA1 + H2O -> GA2 + galactose | cytosol | 3.2.1.23 | LCT and GLB1L and GLB1 and TMPPE | -
MAR00820 | CMP-N-acetylneuraminate + GA1 -> CMP + GM1 + H+ | cytosol | 2.4.99.9 | ST3GAL5 | -